Cardiolipin Biosynthesis CL(20:2(11Z,14Z)/14:0/22:5(4Z,7Z,10Z,13Z,16Z)/16:1(9Z)) (SMP0661103)

Organism: Rattus norvegicus
Category: Metabolite Pathway / Metabolic
Propagated by homology from SMP0220570

Description
Cardiolipin (CL) is an important component of the inner mitochondrial membrane where it constitutes about 20% of the total lipid composition. It is essential for the optimal function of numerous enzymes that are involved in mitochondrial energy metabolism (Wikipedia). Cardiolipin biosynthesis occurs mainly in the mitochondria, but there also exists an alternative synthesis route for CDP-diacylglycerol that takes place in the endoplasmic reticulum. This second route may supplement this pathway. All membrane-localized enzymes are coloured dark green in the image. First, dihydroxyacetone phosphate (or glycerone phosphate) from glycolysis is used by the cytosolic enzyme glycerol-3-phosphate dehydrogenase [NAD(+)] to synthesize sn-glycerol 3-phosphate. Second, the mitochondrial outer membrane enzyme glycerol-3-phosphate acyltransferase esterifies an acyl-group to the sn-1 position of sn-glycerol 3-phosphate to form 1-acyl-sn-glycerol 3-phosphate (lysophosphatidic acid or LPA). Third, the enzyme 1-acyl-sn-glycerol-3-phosphate acyltransferase converts LPA into phosphatidic acid (PA or 1,2-diacyl-sn-glycerol 3-phosphate) by esterifying an acyl-group to the sn-2 position of the glycerol backbone. PA is then transferred to the inner mitochondrial membrane to continue cardiolipin synthesis. Fourth, magnesium-dependent phosphatidate cytidylyltransferase catalyzes the conversion of PA into CDP-diacylglycerol. Fifth, CDP-diacylglycerol--glycerol-3-phosphate 3-phosphatidyltransferase synthesizes phosphatidylglycerophosphate (PGP). Sixth, phosphatidylglycerophosphatase and protein-tyrosine phosphatase dephosphorylates PGP to form phosphatidylglycerol (PG). Last, cardiolipin synthase catalyzes the synthesis of cardiolipin by transferring a phosphatidyl group from a second CDP-diacylglycerol to PG. It requires a divalent metal cation cofactor.

References
PMID 15057822, PMID 22673903, PMID 15489334, PMID 15632090